A KEGG organism pathway
Organism: Vibrio metoecus (Prokaryotes > Bacteria > other Gammaproteobacteria > Vibrio)
The steps and any description are KEGG's general ones. This genome's genes are matched to them by orthology.

[Reaction sequence 1]
1) Pyruvate => (S)-2-Acetolactate. (S)-2-Acetolactate + CO2 <=> 2 Pyruvate (R00226, EC 2.2.1.6). Catalysed by acetolactate synthase I/II/III large subunit: ilvG (QYQ96_00100), QYQ96_02075; acetolactate synthase I/III small subunit: ilvN (QYQ96_02080); acetolactate synthase II small subunit: ilvM (QYQ96_00095).
2) (S)-2-Acetolactate <=> 3-Hydroxy-3-methyl-2-oxobutanoic acid (R05071, EC 1.1.1.86). Catalysed by ketol-acid reductoisomerase: ilvC (QYQ96_12975).
3) 3-Hydroxy-3-methyl-2-oxobutanoic acid => (R)-2,3-Dihydroxy-3-methylbutanoate. (R)-2,3-Dihydroxy-3-methylbutanoate + NADP+ <=> 3-Hydroxy-3-methyl-2-oxobutanoic acid + NADPH + H+ (R04440, EC 1.1.1.86). Catalysed by ketol-acid reductoisomerase: ilvC.
* Alternative to steps 2-3: (S)-2-Acetolactate => (R)-2,3-Dihydroxy-3-methylbutanoate. (R)-2,3-Dihydroxy-3-methylbutanoate + NADP+ <=> (S)-2-Acetolactate + NADPH + H+ (R04439, EC 1.1.1.86). Catalysed by ketol-acid reductoisomerase: ilvC.
4) (R)-2,3-Dihydroxy-3-methylbutanoate => 3-Methyl-2-oxobutanoic acid. (R)-2,3-Dihydroxy-3-methylbutanoate <=> 3-Methyl-2-oxobutanoic acid + H2O (R04441, EC 4.2.1.9). Catalysed by dihydroxy-acid dehydratase: ilvD (QYQ96_00085).
5) 3-Methyl-2-oxobutanoic acid <=> L-Valine. L-Valine + 2-Oxoglutarate <=> 3-Methyl-2-oxobutanoic acid + L-Glutamate (R01214, EC 2.6.1.42). Catalysed by branched-chain amino acid aminotransferase: ilvE (QYQ96_00090).
6) New starting compound: 2-Oxobutanoate => (S)-2-Aceto-2-hydroxybutanoate. Pyruvate + 2-Oxobutanoate <=> (S)-2-Aceto-2-hydroxybutanoate + CO2 (R08648, EC 2.2.1.6). Catalysed by acetolactate synthase I/II/III large subunit: ilvG, QYQ96_02075; acetolactate synthase I/III small subunit: ilvN; acetolactate synthase II small subunit: ilvM.
7) (S)-2-Aceto-2-hydroxybutanoate <=> (R)-3-Hydroxy-3-methyl-2-oxopentanoate (R05069, EC 1.1.1.86). Catalysed by ketol-acid reductoisomerase: ilvC.
8) (R)-3-Hydroxy-3-methyl-2-oxopentanoate => (R)-2,3-Dihydroxy-3-methylpentanoate. (R)-2,3-Dihydroxy-3-methylpentanoate + NADP+ <=> (R)-3-Hydroxy-3-methyl-2-oxopentanoate + NADPH + H+ (R05068, EC 1.1.1.86). Catalysed by ketol-acid reductoisomerase: ilvC.
9) (R)-2,3-Dihydroxy-3-methylpentanoate => (S)-3-Methyl-2-oxopentanoic acid. (R)-2,3-Dihydroxy-3-methylpentanoate <=> (S)-3-Methyl-2-oxopentanoic acid + H2O (R05070, EC 4.2.1.9). Catalysed by dihydroxy-acid dehydratase: ilvD.
10) (S)-3-Methyl-2-oxopentanoic acid <=> L-Isoleucine. L-Isoleucine + 2-Oxoglutarate <=> (S)-3-Methyl-2-oxopentanoic acid + L-Glutamate (R02199, EC 2.6.1.42). Catalysed by branched-chain amino acid aminotransferase: ilvE.

[Reaction sequence 2]
1) L-Aspartate => 4-Phospho-L-aspartate. ATP + L-Aspartate <=> ADP + 4-Phospho-L-aspartate (R00480, EC 2.7.2.4). Catalysed by aspartate kinase: QYQ96_11135, lysC (QYQ96_11830), QYQ96_16470; bifunctional aspartokinase / homoserine dehydrogenase 1: thrA (QYQ96_02625); bifunctional aspartokinase / homoserine dehydrogenase 2: QYQ96_01075.
2) 4-Phospho-L-aspartate => L-Aspartate 4-semialdehyde. L-Aspartate 4-semialdehyde + Orthophosphate + NADP+ <=> 4-Phospho-L-aspartate + NADPH + H+ (R02291, EC 1.2.1.11). Catalysed by aspartate-semialdehyde dehydrogenase: QYQ96_03910, asd (QYQ96_04255).
3) L-Aspartate 4-semialdehyde => (2S,4S)-4-Hydroxy-2,3,4,5-tetrahydrodipicolinate. L-Aspartate 4-semialdehyde + Pyruvate <=> (2S,4S)-4-Hydroxy-2,3,4,5-tetrahydrodipicolinate + H2O (R10147, EC 4.3.3.7). Catalysed by 4-hydroxy-tetrahydrodipicolinate synthase: dapA (QYQ96_03685).
4) (2S,4S)-4-Hydroxy-2,3,4,5-tetrahydrodipicolinate => 2,3,4,5-Tetrahydrodipicolinate. 2,3,4,5-Tetrahydrodipicolinate + NAD+ + H2O <=> (2S,4S)-4-Hydroxy-2,3,4,5-tetrahydrodipicolinate + NADH + H+ (R04198, EC 1.17.1.8). Catalysed by 4-hydroxy-tetrahydrodipicolinate reductase: dapB (QYQ96_02515). Alternatively: 2,3,4,5-Tetrahydrodipicolinate + NADP+ + H2O <=> (2S,4S)-4-Hydroxy-2,3,4,5-tetrahydrodipicolinate + NADPH + H+ (R04199, EC 1.17.1.8). Catalysed by 4-hydroxy-tetrahydrodipicolinate reductase: dapB.
5) 2,3,4,5-Tetrahydrodipicolinate => N-Succinyl-2-L-amino-6-oxoheptanedioate. Succinyl-CoA + 2,3,4,5-Tetrahydrodipicolinate + H2O <=> CoA + N-Succinyl-2-L-amino-6-oxoheptanedioate (R04365, EC 2.3.1.117). Catalysed by 2,3,4,5-tetrahydropyridine-2,6-dicarboxylate N-succinyltransferase: dapD (QYQ96_02795).
6) N-Succinyl-2-L-amino-6-oxoheptanedioate => N-Succinyl-LL-2,6-diaminoheptanedioate. N-Succinyl-LL-2,6-diaminoheptanedioate + 2-Oxoglutarate <=> N-Succinyl-2-L-amino-6-oxoheptanedioate + L-Glutamate (R04475, EC 2.6.1.17). Catalysed by acetylornithine/N-succinyldiaminopimelate aminotransferase: QYQ96_01380.
7) N-Succinyl-LL-2,6-diaminoheptanedioate => LL-2,6-Diaminoheptanedioate. N-Succinyl-LL-2,6-diaminoheptanedioate + H2O <=> Succinate + LL-2,6-Diaminoheptanedioate (R02734, EC 3.5.1.18). Catalysed by succinyl-diaminopimelate desuccinylase: dapE (QYQ96_03705).
8) LL-2,6-Diaminoheptanedioate <=> meso-2,6-Diaminoheptanedioate (R02735, EC 5.1.1.7). Catalysed by diaminopimelate epimerase: dapF (QYQ96_00545).
9) meso-2,6-Diaminoheptanedioate => L-Lysine. meso-2,6-Diaminoheptanedioate <=> L-Lysine + CO2 (R00451, EC 4.1.1.20). Catalysed by diaminopimelate decarboxylase: lysA (QYQ96_00540).

[Reaction sequence 3 (genes listed for only part of it)]
1) L-Aspartate => 4-Phospho-L-aspartate. Reaction R00480 (QYQ96_11135, lysC, QYQ96_16470, thrA, QYQ96_01075), as in step 1 of reaction sequence 2.
2) 4-Phospho-L-aspartate => L-Aspartate 4-semialdehyde. Reaction R02291 (QYQ96_03910, asd), as in step 2 of reaction sequence 2.
3) L-Aspartate 4-semialdehyde => L-Homoserine. L-Homoserine + NAD+ <=> L-Aspartate 4-semialdehyde + NADH + H+ (R01773, EC 1.1.1.3). Catalysed by bifunctional aspartokinase / homoserine dehydrogenase 1: thrA; bifunctional aspartokinase / homoserine dehydrogenase 2: QYQ96_01075. Alternatively: L-Homoserine + NADP+ <=> L-Aspartate 4-semialdehyde + NADPH + H+ (R01775, EC 1.1.1.3). Catalysed by bifunctional aspartokinase / homoserine dehydrogenase 1: thrA; bifunctional aspartokinase / homoserine dehydrogenase 2: QYQ96_01075.
4) L-Homoserine => O-Succinyl-L-homoserine. Succinyl-CoA + L-Homoserine <=> CoA + O-Succinyl-L-homoserine (R01777, EC 2.3.1.46). Catalysed by homoserine O-succinyltransferase/O-acetyltransferase: metA (QYQ96_06140).
5) O-Succinyl-L-homoserine => L-Cystathionine. O-Succinyl-L-homoserine + L-Cysteine <=> L-Cystathionine + Succinate (R03260, EC 2.5.1.48). Catalysed by cystathionine gamma-synthase: QYQ96_01080.
6) From the product of step 3: L-Homoserine => O-Phospho-L-homoserine. ATP + L-Homoserine <=> ADP + O-Phospho-L-homoserine (R01771, EC 2.7.1.39). Catalysed by homoserine kinase: thrB (QYQ96_02630).
7) O-Phospho-L-homoserine => L-Cystathionine. Reaction R13363. No gene is listed for this step.
8) L-Cystathionine => L-Homocysteine. L-Cystathionine + H2O <=> L-Homocysteine + Ammonia + Pyruvate (R01286, EC 4.4.1.13). Catalysed by cysteine-S-conjugate beta-lyase: QYQ96_05855.
9) L-Homocysteine => L-Methionine. 5-Methyltetrahydrofolate + L-Homocysteine <=> Tetrahydrofolate + L-Methionine (R00946, EC 2.1.1.13). Catalysed by 5-methyltetrahydrofolate--homocysteine methyltransferase: metH (QYQ96_11835). Alternatively: 5-Methyltetrahydropteroyltri-L-glutamate + L-Homocysteine <=> Tetrahydropteroyltri-L-glutamate + L-Methionine (R04405, EC 2.1.1.14). Catalysed by 5-methyltetrahydropteroyltriglutamate--homocysteine methyltransferase: metE (QYQ96_05705).

[Reaction sequence 4]
1) 5-Phospho-alpha-D-ribose 1-diphosphate => 1-(5-Phospho-D-ribosyl)-ATP. 1-(5-Phospho-D-ribosyl)-ATP + Diphosphate <=> ATP + 5-Phospho-alpha-D-ribose 1-diphosphate (R01071, EC 2.4.2.17). Catalysed by ATP phosphoribosyltransferase: hisG (QYQ96_08245).
2) 1-(5-Phospho-D-ribosyl)-ATP => Phosphoribosyl-AMP. 1-(5-Phospho-D-ribosyl)-ATP + H2O <=> Phosphoribosyl-AMP + Diphosphate (R04035, EC 3.6.1.31). Catalysed by phosphoribosyl-AMP cyclohydrolase / phosphoribosyl-ATP pyrophosphohydrolase: hisIE (QYQ96_08210).
3) Phosphoribosyl-AMP => 5-(5-Phospho-D-ribosylaminoformimino)-1-(5-phosphoribosyl)-imidazole-4-carboxamide. Phosphoribosyl-AMP + H2O <=> 5-(5-Phospho-D-ribosylaminoformimino)-1-(5-phosphoribosyl)-imidazole-4-carboxamide (R04037, EC 3.5.4.19). Catalysed by phosphoribosyl-AMP cyclohydrolase / phosphoribosyl-ATP pyrophosphohydrolase: hisIE.
4) 5-(5-Phospho-D-ribosylaminoformimino)-1-(5-phosphoribosyl)-imidazole-4-carboxamide <=> N-(5'-Phospho-D-1'-ribulosylformimino)-5-amino-1-(5''-phospho-D-ribosyl)-4-imidazolecarboxamide (R04640, EC 5.3.1.16). Catalysed by phosphoribosylformimino-5-aminoimidazole carboxamide ribotide isomerase: hisA (QYQ96_08220).
5) N-(5'-Phospho-D-1'-ribulosylformimino)-5-amino-1-(5''-phospho-D-ribosyl)-4-imidazolecarboxamide => D-erythro-1-(Imidazol-4-yl)glycerol 3-phosphate. N-(5'-Phospho-D-1'-ribulosylformimino)-5-amino-1-(5''-phospho-D-ribosyl)-4-imidazolecarboxamide + L-Glutamine <=> D-erythro-1-(Imidazol-4-yl)glycerol 3-phosphate + 1-(5'-Phosphoribosyl)-5-amino-4-imidazolecarboxamide + L-Glutamate (R04558, EC 4.3.2.10). Catalysed by imidazole glycerol-phosphate synthase subunit HisF: hisF (QYQ96_08215); imidazole glycerol-phosphate synthase subunit HisH: hisH (QYQ96_08225).
6) D-erythro-1-(Imidazol-4-yl)glycerol 3-phosphate => 3-(Imidazol-4-yl)-2-oxopropyl phosphate. D-erythro-1-(Imidazol-4-yl)glycerol 3-phosphate <=> 3-(Imidazol-4-yl)-2-oxopropyl phosphate + H2O (R03457, EC 4.2.1.19). Catalysed by imidazoleglycerol-phosphate dehydratase / histidinol-phosphatase: hisB (QYQ96_08230).
7) 3-(Imidazol-4-yl)-2-oxopropyl phosphate => L-Histidinol phosphate. L-Histidinol phosphate + 2-Oxoglutarate <=> 3-(Imidazol-4-yl)-2-oxopropyl phosphate + L-Glutamate (R03243, EC 2.6.1.9). Catalysed by histidinol-phosphate aminotransferase: hisC (QYQ96_08235).
8) L-Histidinol phosphate => L-Histidinol. L-Histidinol phosphate + H2O <=> L-Histidinol + Orthophosphate (R03013, EC 3.1.3.15). Catalysed by imidazoleglycerol-phosphate dehydratase / histidinol-phosphatase: hisB.
9) L-Histidinol => L-Histidinal. L-Histidinol + NAD+ <=> L-Histidinal + NADH + H+ (R03012, EC 1.1.1.23). Catalysed by histidinol dehydrogenase: hisD (QYQ96_08240).
10) L-Histidinal => L-Histidine. L-Histidinal + H2O + NAD+ <=> L-Histidine + NADH + H+ (R01163, EC 1.1.1.23). Catalysed by histidinol dehydrogenase: hisD.

[Reaction sequence 5]
1) Phosphoenolpyruvate + D-Erythrose 4-phosphate => 2-Dehydro-3-deoxy-D-arabino-heptonate 7-phosphate. Phosphoenolpyruvate + D-Erythrose 4-phosphate + H2O <=> 2-Dehydro-3-deoxy-D-arabino-heptonate 7-phosphate + Orthophosphate (R01826, EC 2.5.1.54). Catalysed by 3-deoxy-7-phosphoheptulonate synthase: QYQ96_06630, QYQ96_10405, aroG (QYQ96_17400).
2) 2-Dehydro-3-deoxy-D-arabino-heptonate 7-phosphate => 3-Dehydroquinate. 2-Dehydro-3-deoxy-D-arabino-heptonate 7-phosphate <=> 3-Dehydroquinate + Orthophosphate (R03083, EC 4.2.3.4). Catalysed by 3-dehydroquinate synthase: aroB (QYQ96_01325).
3) 3-Dehydroquinate => 3-Dehydroshikimate. 3-Dehydroquinate <=> 3-Dehydroshikimate + H2O (R03084, EC 4.2.1.10). Catalysed by 3-dehydroquinate dehydratase II: aroQ (QYQ96_12415).
4) 3-Dehydroshikimate => Shikimate. Shikimate + NADP+ <=> 3-Dehydroshikimate + NADPH + H+ (R02413, EC 1.1.1.25). Catalysed by shikimate dehydrogenase: aroE (QYQ96_00215).
5) Shikimate => Shikimate 3-phosphate. ATP + Shikimate <=> ADP + Shikimate 3-phosphate (R02412, EC 2.7.1.71). Catalysed by shikimate kinase: aroK (QYQ96_01320).
6) Shikimate 3-phosphate => 5-O-(1-Carboxyvinyl)-3-phosphoshikimate. Phosphoenolpyruvate + Shikimate 3-phosphate <=> Orthophosphate + 5-O-(1-Carboxyvinyl)-3-phosphoshikimate (R03460, EC 2.5.1.19). Catalysed by 3-phosphoshikimate 1-carboxyvinyltransferase: aroA (QYQ96_05565).
7) 5-O-(1-Carboxyvinyl)-3-phosphoshikimate => Chorismate. 5-O-(1-Carboxyvinyl)-3-phosphoshikimate <=> Chorismate + Orthophosphate (R01714, EC 4.2.3.5). Catalysed by chorismate synthase: aroC (QYQ96_03870).

[Reaction sequence 6]
1) Chorismate => Anthranilate. Chorismate + Ammonia <=> Anthranilate + Pyruvate + H2O (R00985, EC 4.1.3.27). Catalysed by anthranilate synthase component I: QYQ96_08035; anthranilate synthase component II: QYQ96_08040. Alternatively: Chorismate + L-Glutamine <=> Anthranilate + Pyruvate + L-Glutamate (R00986, EC 4.1.3.27). Catalysed by anthranilate synthase component I: QYQ96_08035; anthranilate synthase component II: QYQ96_08040.
2) Anthranilate => N-(5-Phospho-D-ribosyl)anthranilate. N-(5-Phospho-D-ribosyl)anthranilate + Diphosphate <=> Anthranilate + 5-Phospho-alpha-D-ribose 1-diphosphate (R01073, EC 2.4.2.18). Catalysed by anthranilate phosphoribosyltransferase: trpD (QYQ96_08045).
3) N-(5-Phospho-D-ribosyl)anthranilate <=> 1-(2-Carboxyphenylamino)-1-deoxy-D-ribulose 5-phosphate (R03509, EC 5.3.1.24). Catalysed by indole-3-glycerol phosphate synthase / phosphoribosylanthranilate isomerase: trpCF (QYQ96_08050).
4) 1-(2-Carboxyphenylamino)-1-deoxy-D-ribulose 5-phosphate => Indoleglycerol phosphate. 1-(2-Carboxyphenylamino)-1-deoxy-D-ribulose 5-phosphate <=> Indoleglycerol phosphate + CO2 + H2O (R03508, EC 4.1.1.48). Catalysed by indole-3-glycerol phosphate synthase / phosphoribosylanthranilate isomerase: trpCF.
5) Indoleglycerol phosphate => L-Tryptophan. L-Serine + Indoleglycerol phosphate <=> L-Tryptophan + D-Glyceraldehyde 3-phosphate + H2O (R02722, EC 4.2.1.20). Catalysed by tryptophan synthase alpha chain: trpA (QYQ96_08060); tryptophan synthase beta chain: trpB (QYQ96_08055).

[Reaction sequence 7]
1) Glycerone phosphate <=> D-Glyceraldehyde 3-phosphate. D-Glyceraldehyde 3-phosphate <=> Glycerone phosphate (R01015, EC 5.3.1.1). Catalysed by triosephosphate isomerase (TIM): tpiA (QYQ96_01140).
2) D-Glyceraldehyde 3-phosphate <=> 3-Phospho-D-glyceroyl phosphate. D-Glyceraldehyde 3-phosphate + Orthophosphate + NAD+ <=> 3-Phospho-D-glyceroyl phosphate + NADH + H+ (R01061, EC 1.2.1.12). Catalysed by glyceraldehyde 3-phosphate dehydrogenase (phosphorylating): gap (QYQ96_04455), QYQ96_16565.
3) 3-Phospho-D-glyceroyl phosphate <=> 3-Phospho-D-glycerate. ATP + 3-Phospho-D-glycerate <=> ADP + 3-Phospho-D-glyceroyl phosphate (R01512, EC 2.7.2.3). Catalysed by phosphoglycerate kinase: QYQ96_11355.
4) 3-Phospho-D-glycerate <=> 2-Phospho-D-glycerate. 2-Phospho-D-glycerate <=> 3-Phospho-D-glycerate (R01518, EC 5.4.2.12). Catalysed by 2,3-bisphosphoglycerate-independent phosphoglycerate mutase: gpmM (QYQ96_12200).
5) 2-Phospho-D-glycerate <=> Phosphoenolpyruvate. 2-Phospho-D-glycerate <=> Phosphoenolpyruvate + H2O (R00658, EC 4.2.1.11). Catalysed by enolase 1/2/3: eno (QYQ96_02245).
6) Phosphoenolpyruvate => Pyruvate. ATP + Pyruvate <=> ADP + Phosphoenolpyruvate (R00200, EC 2.7.1.40). Catalysed by pyruvate kinase: pyk (QYQ96_04400), pykF (QYQ96_11325), pyk (QYQ96_13785).

[Reaction sequence 8]
1) L-Glutamate => N-Acetyl-L-glutamate. Acetyl-CoA + L-Glutamate <=> CoA + N-Acetyl-L-glutamate (R00259, EC 2.3.1.1). Catalysed by amino-acid N-acetyltransferase: argA (QYQ96_02835); N-acetylglutamate synthase: QYQ96_14985, QYQ96_15150, QYQ96_15875, QYQ96_15915.
2) N-Acetyl-L-glutamate => N-Acetyl-L-glutamate 5-phosphate. ATP + N-Acetyl-L-glutamate <=> ADP + N-Acetyl-L-glutamate 5-phosphate (R02649, EC 2.7.2.8). Catalysed by acetylglutamate kinase: argB (QYQ96_01255).
3) N-Acetyl-L-glutamate 5-phosphate => N-Acetyl-L-glutamate 5-semialdehyde. N-Acetyl-L-glutamate 5-semialdehyde + Orthophosphate + NADP+ <=> N-Acetyl-L-glutamate 5-phosphate + NADPH + H+ (R03443, EC 1.2.1.38). Catalysed by N-acetyl-gamma-glutamyl-phosphate reductase: argC (QYQ96_01250).
4) N-Acetyl-L-glutamate 5-semialdehyde => N-Acetylornithine. N-Acetylornithine + 2-Oxoglutarate <=> N-Acetyl-L-glutamate 5-semialdehyde + L-Glutamate (R02283, EC 2.6.1.11). Catalysed by acetylornithine/N-succinyldiaminopimelate aminotransferase: QYQ96_01380.
5) N-Acetylornithine => L-Ornithine. N-Acetylornithine + H2O <=> Acetate + L-Ornithine (R00669, EC 3.5.1.16). Catalysed by acetylornithine deacetylase: argE (QYQ96_01245).

[Reaction sequence 9]
1) D-Fructose 6-phosphate + D-Glyceraldehyde 3-phosphate <=> D-Erythrose 4-phosphate + D-Xylulose 5-phosphate (R01067, EC 2.2.1.1). Catalysed by transketolase: tkt (QYQ96_11375), tkt (QYQ96_14140).
2) D-Erythrose 4-phosphate + D-Fructose 6-phosphate <=> Sedoheptulose 7-phosphate + D-Glyceraldehyde 3-phosphate. Sedoheptulose 7-phosphate + D-Glyceraldehyde 3-phosphate <=> D-Erythrose 4-phosphate + D-Fructose 6-phosphate (R08575, EC 2.2.1.2). Catalysed by transaldolase: tal (QYQ96_14145).
3) Sedoheptulose 7-phosphate + D-Glyceraldehyde 3-phosphate <=> D-Ribose 5-phosphate + D-Xylulose 5-phosphate (R01641, EC 2.2.1.1). Catalysed by transketolase: tkt.
4) D-Xylulose 5-phosphate <=> D-Ribulose 5-phosphate. D-Ribulose 5-phosphate <=> D-Xylulose 5-phosphate (R01529, EC 5.1.3.1). Catalysed by ribulose-phosphate 3-epimerase: rpe (QYQ96_01340).
5) D-Ribulose 5-phosphate <=> D-Ribose 5-phosphate. D-Ribose 5-phosphate <=> D-Ribulose 5-phosphate (R01056, EC 5.3.1.6). Catalysed by ribose 5-phosphate isomerase A: rpiA (QYQ96_02090).

[Reaction sequence 10]
1) 3-Phospho-D-glycerate <=> 3-Phosphonooxypyruvate. 3-Phospho-D-glycerate + NAD+ <=> 3-Phosphonooxypyruvate + NADH + H+ (R01513, EC 1.1.1.95). Catalysed by D-3-phosphoglycerate dehydrogenase / 2-oxoglutarate reductase: serA (QYQ96_02085), QYQ96_14115.
2) 3-Phosphonooxypyruvate <=> O-Phospho-L-serine. O-Phospho-L-serine + 2-Oxoglutarate <=> 3-Phosphonooxypyruvate + L-Glutamate (R04173, EC 2.6.1.52). Catalysed by phosphoserine aminotransferase: serC (QYQ96_08110).
3) O-Phospho-L-serine => L-Serine. O-Phospho-L-serine + H2O <=> L-Serine + Orthophosphate (R00582, EC 3.1.3.3). Catalysed by phosphoserine phosphatase: serB (QYQ96_02720).

[Reaction sequence 11]
1) Chorismate <=> Prephenate (R01715, EC 5.4.99.5). Catalysed by chorismate mutase / prephenate dehydratase: pheA (QYQ96_10360); chorismate mutase / prephenate dehydrogenase: tyrA (QYQ96_10400).
2) Prephenate => Phenylpyruvate. Prephenate <=> Phenylpyruvate + H2O + CO2 (R01373, EC 4.2.1.51). Catalysed by chorismate mutase / prephenate dehydratase: pheA.
3) Phenylpyruvate => L-Phenylalanine. L-Phenylalanine + 2-Oxoglutarate <=> Phenylpyruvate + L-Glutamate (R00694, EC 2.6.1.1, 2.6.1.57, 2.6.1.9). Catalysed by aspartate aminotransferase: QYQ96_14660; histidinol-phosphate aminotransferase: hisC; aromatic-amino-acid transaminase: QYQ96_07430.

[Reaction sequence 12]
1) Chorismate => Prephenate. Reaction R01715 (pheA, tyrA), as in step 1 of reaction sequence 11.
2) Prephenate => 3-(4-Hydroxyphenyl)pyruvate. Prephenate + NAD+ <=> 3-(4-Hydroxyphenyl)pyruvate + CO2 + NADH + H+ (R01728, EC 1.3.1.12). Catalysed by chorismate mutase / prephenate dehydrogenase: tyrA.
3) 3-(4-Hydroxyphenyl)pyruvate => L-Tyrosine. L-Tyrosine + 2-Oxoglutarate <=> 3-(4-Hydroxyphenyl)pyruvate + L-Glutamate (R00734, EC 2.6.1.1, 2.6.1.57, 2.6.1.9). Catalysed by aspartate aminotransferase: QYQ96_14660; histidinol-phosphate aminotransferase: hisC; aromatic-amino-acid transaminase: QYQ96_07430.

[Reaction sequence 13]
1) Oxaloacetate + Acetyl-CoA => Citrate. Citrate + CoA <=> Acetyl-CoA + H2O + Oxaloacetate (R00351, EC 2.3.3.1, 2.3.3.5). Catalysed by citrate synthase: QYQ96_03975; 2-methylcitrate synthase: prpC (QYQ96_07230).
2) Citrate => Isocitrate. Citrate <=> cis-Aconitate + H2O (R01325, EC 4.2.1.3). Catalysed by aconitate hydratase 2 / 2-methylisocitrate dehydratase: acnB (QYQ96_10845). Then: Isocitrate <=> cis-Aconitate + H2O (R01900, EC 4.2.1.3). Catalysed by aconitate hydratase 2 / 2-methylisocitrate dehydratase: acnB. Alternatively: Citrate <=> Isocitrate (R01324, EC 4.2.1.3). Catalysed by aconitate hydratase 2 / 2-methylisocitrate dehydratase: acnB.
3) Isocitrate => 2-Oxoglutarate. Isocitrate + NADP+ <=> Oxalosuccinate + NADPH + H+ (R01899, EC 1.1.1.42). Catalysed by isocitrate dehydrogenase: QYQ96_08200. Then: Oxalosuccinate <=> 2-Oxoglutarate + CO2 (R00268, EC 1.1.1.42). Catalysed by isocitrate dehydrogenase: QYQ96_08200. Alternatively: Isocitrate + NADP+ <=> 2-Oxoglutarate + CO2 + NADPH + H+ (R00267, EC 1.1.1.42). Catalysed by isocitrate dehydrogenase: QYQ96_08200.

[Reaction sequence 14]
1) L-Glutamate => L-Glutamyl 5-phosphate. ATP + L-Glutamate <=> ADP + L-Glutamyl 5-phosphate (R00239, EC 2.7.2.11). Catalysed by glutamate 5-kinase: proB (QYQ96_03025).
2) L-Glutamyl 5-phosphate => L-Glutamate 5-semialdehyde. L-Glutamate 5-semialdehyde + Orthophosphate + NADP+ <=> L-Glutamyl 5-phosphate + NADPH + H+ (R03313, EC 1.2.1.41). Catalysed by glutamate-5-semialdehyde dehydrogenase: QYQ96_03030.
3) L-Glutamate 5-semialdehyde => (S)-1-Pyrroline-5-carboxylate. L-Glutamate 5-semialdehyde <=> (S)-1-Pyrroline-5-carboxylate + H2O (R03314). Non-enzymatic.
4) (S)-1-Pyrroline-5-carboxylate => L-Proline. L-Proline + NADP+ <=> (S)-1-Pyrroline-5-carboxylate + NADPH + H+ (R01251, EC 1.5.1.2). Catalysed by pyrroline-5-carboxylate reductase: proC (QYQ96_11440).

[Reaction sequence 15]
1) Carbamoyl phosphate + L-Ornithine => L-Citrulline. Carbamoyl phosphate + L-Ornithine <=> Orthophosphate + L-Citrulline (R01398, EC 2.1.3.3). Catalysed by ornithine carbamoyltransferase: argF (QYQ96_01900).
2) L-Citrulline + L-Aspartate => N-(L-Arginino)succinate. ATP + L-Citrulline + L-Aspartate <=> AMP + Diphosphate + N-(L-Arginino)succinate (R01954, EC 6.3.4.5). Catalysed by argininosuccinate synthase: QYQ96_01260.
3) N-(L-Arginino)succinate => L-Arginine + Fumarate. N-(L-Arginino)succinate <=> Fumarate + L-Arginine (R01086, EC 4.3.2.1). Catalysed by argininosuccinate lyase: argH (QYQ96_01265).

[Reaction sequence 16]
1) L-Serine => O-Acetyl-L-serine. L-Serine + Acetyl-CoA <=> O-Acetyl-L-serine + CoA (R00586, EC 2.3.1.30). Catalysed by serine O-acetyltransferase: cysE (QYQ96_01230), vpsG (QYQ96_09365), vpsC (QYQ96_09395).
2) O-Acetyl-L-serine + Hydrogen sulfide => L-Cysteine. O-Acetyl-L-serine + Hydrogen sulfide <=> L-Cysteine + Acetate (R00897, EC 2.5.1.47). Catalysed by cysteine synthase: QYQ96_08735, cysK (QYQ96_09160).

[Reaction sequence 17 (genes listed for only part of it)]
1) Pyruvate => (R)-2-Methylmalate. Reaction R07399. No gene is listed for this step.
2) (R)-2-Methylmalate => 2-Methylmaleate. (R)-2-Methylmalate <=> 2-Methylmaleate + H2O (R03896, EC 4.2.1.35). Catalysed by 3-isopropylmalate/(R)-2-methylmalate dehydratase large subunit: leuC (QYQ96_02035); 3-isopropylmalate/(R)-2-methylmalate dehydratase small subunit: leuD (QYQ96_02030).
3) 2-Methylmaleate => D-erythro-3-Methylmalate. 2-Methylmaleate + H2O <=> D-erythro-3-Methylmalate (R03898, EC 4.2.1.35). Catalysed by 3-isopropylmalate/(R)-2-methylmalate dehydratase large subunit: leuC; 3-isopropylmalate/(R)-2-methylmalate dehydratase small subunit: leuD.
4) D-erythro-3-Methylmalate => 2-Oxobutanoate. 2-Oxobutanoate + CO2 + NADH + H+ <=> D-erythro-3-Methylmalate + NAD+ (R00994, EC 1.1.1.85). Catalysed by 3-isopropylmalate dehydrogenase: leuB (QYQ96_02040).

[Reaction sequence 18 (genes listed for only part of it)]
1) L-Methionine => S-Adenosyl-L-methionine. Orthophosphate + Diphosphate + S-Adenosyl-L-methionine <=> ATP + L-Methionine + H2O (R00177, EC 2.5.1.6). Catalysed by S-adenosylmethionine synthetase: metK (QYQ96_11380).
2) S-Adenosyl-L-methionine => S-Adenosyl-L-homocysteine. Reaction R10404. No gene is listed for this step.
3) S-Adenosyl-L-homocysteine => S-Ribosyl-L-homocysteine. S-Adenosyl-L-homocysteine + H2O <=> S-Ribosyl-L-homocysteine + Adenine (R00194, EC 3.2.2.9). Catalysed by adenosylhomocysteine nucleosidase: mtnN (QYQ96_02555).
4) S-Ribosyl-L-homocysteine => L-Homocysteine. S-Ribosyl-L-homocysteine <=> (S)-4,5-Dihydroxypentane-2,3-dione + L-Homocysteine (R01291, EC 4.4.1.21). Catalysed by S-ribosylhomocysteine lyase: luxS (QYQ96_11050).
5) L-Homocysteine => L-Cystathionine. Reaction R10305. No gene is listed for this step.
6) L-Cystathionine => L-Cysteine. Reaction R01001. No gene is listed for this step.

[Reaction sequence 19 (genes listed for only part of it)]
1) D-Ribulose 5-phosphate + Formaldehyde <=> D-arabino-Hex-3-ulose 6-phosphate. Reaction R05338. No gene is listed for this step.
2) D-arabino-Hex-3-ulose 6-phosphate <=> D-Fructose 6-phosphate. Reaction R05339. No gene is listed for this step.
3) D-Fructose 6-phosphate <=> D-Fructose 1,6-bisphosphate. ATP + D-Fructose 6-phosphate <=> ADP + D-Fructose 1,6-bisphosphate (R00756, EC 2.7.1.11). Catalysed by 6-phosphofructokinase 1: pfkA (QYQ96_01050).
4) D-Fructose 1,6-bisphosphate <=> D-Glyceraldehyde 3-phosphate. D-Fructose 1,6-bisphosphate <=> Glycerone phosphate + D-Glyceraldehyde 3-phosphate (R01068, EC 4.1.2.13). Catalysed by fructose-bisphosphate aldolase, class II: fbaA (QYQ96_11350).

[Further reactions]
* N-Acetyl-L-citrulline => L-Citrulline. N-Acetyl-L-citrulline + H2O <=> Acetate + L-Citrulline (R09107, EC 3.5.1.16). Catalysed by acetylornithine deacetylase: argE.
* L-Threonine => 2-Oxobutanoate. L-Threonine <=> 2-Oxobutanoate + Ammonia (R00996, EC 4.3.1.19). Catalysed by threonine dehydratase: ilvA (QYQ96_00080).
* O-Phospho-L-homoserine => L-Threonine. O-Phospho-L-homoserine + H2O <=> L-Threonine + Orthophosphate (R01466, EC 4.2.3.1). Catalysed by threonine synthase: thrC (QYQ96_02635).
* Prephenate => L-Arogenate. Oxaloacetate + L-Arogenate <=> L-Aspartate + Prephenate (R01731, EC 2.6.1.57). Catalysed by aromatic-amino-acid transaminase: QYQ96_07430.
* L-Arogenate => L-Phenylalanine. L-Arogenate <=> L-Phenylalanine + H2O + CO2 (R00691, EC 4.2.1.51). Catalysed by chorismate mutase / prephenate dehydratase: pheA.
* D-Ribose 5-phosphate => 5-Phospho-alpha-D-ribose 1-diphosphate. ATP + D-Ribose 5-phosphate <=> AMP + 5-Phospho-alpha-D-ribose 1-diphosphate (R01049, EC 2.7.6.1). Catalysed by ribose-phosphate pyrophosphokinase: QYQ96_03575.
* L-Aspartate 4-semialdehyde => L-2,4-Diaminobutanoate. L-Glutamate + L-Aspartate 4-semialdehyde <=> 2-Oxoglutarate + L-2,4-Diaminobutanoate (R06977, EC 2.6.1.76). Catalysed by diaminobutyrate-2-oxoglutarate transaminase: QYQ96_06070, ectB (QYQ96_16480).
* 3-Methyl-2-oxobutanoic acid => alpha-Isopropylmalate. alpha-Isopropylmalate + CoA <=> Acetyl-CoA + 3-Methyl-2-oxobutanoic acid + H2O (R01213, EC 2.3.3.13). Catalysed by 2-isopropylmalate synthase: leuA (QYQ96_02045).
* alpha-Isopropylmalate => (2R,3S)-3-Isopropylmalate. (2R,3S)-3-Isopropylmalate <=> alpha-Isopropylmalate (R10170, EC 4.2.1.33). Catalysed by 3-isopropylmalate/(R)-2-methylmalate dehydratase large subunit: leuC; 3-isopropylmalate/(R)-2-methylmalate dehydratase small subunit: leuD.
* (2R,3S)-3-Isopropylmalate => 4-Methyl-2-oxopentanoate. (2R,3S)-3-Isopropylmalate + NAD+ <=> 4-Methyl-2-oxopentanoate + CO2 + NADH + H+ (R10052, EC 1.1.1.85). Catalysed by 3-isopropylmalate dehydrogenase: leuB.
* L-Aspartate <=> Oxaloacetate. L-Aspartate + 2-Oxoglutarate <=> Oxaloacetate + L-Glutamate (R00355, EC 2.6.1.1). Catalysed by aspartate aminotransferase: QYQ96_14660.
* L-Aspartate => L-Asparagine. ATP + L-Aspartate + L-Glutamine + H2O <=> AMP + Diphosphate + L-Asparagine + L-Glutamate (R00578, EC 6.3.5.4). Catalysed by asparagine synthase (glutamine-hydrolysing): asnB (QYQ96_09055).
* L-Glutamate => L-Glutamine. ATP + L-Glutamate + Ammonia <=> ADP + Orthophosphate + L-Glutamine (R00253, EC 6.3.1.2). Catalysed by glutamine synthetase: glnA (QYQ96_00780).
* L-Glutamine => L-Glutamate. 2 L-Glutamate + NADP+ <=> L-Glutamine + 2-Oxoglutarate + NADPH + H+ (R00114, EC 1.4.1.13). Catalysed by glutamate synthase (NADPH) large chain: gltB (QYQ96_02570), gltB (QYQ96_02580); glutamate synthase (NADPH) small chain: QYQ96_02565, QYQ96_02575.
* L-Threonine <=> Glycine. L-Threonine <=> Glycine + Acetaldehyde (R00751, EC 4.1.2.48). Catalysed by threonine aldolase: ltaE (QYQ96_13550).
* Glycine <=> L-Serine. 5,10-Methylenetetrahydrofolate + Glycine + H2O <=> Tetrahydrofolate + L-Serine (R00945, EC 2.1.2.1). Catalysed by glycine hydroxymethyltransferase: glyA (QYQ96_09280), QYQ96_16300.
* L-Serine => Pyruvate. L-Serine <=> Pyruvate + Ammonia (R00220, EC 4.3.1.17, 4.3.1.19). Catalysed by L-serine dehydratase: QYQ96_07400, QYQ96_13950; threonine dehydratase: ilvA.
* 2-Oxoglutarate <=> L-Glutamate. L-Alanine + 2-Oxoglutarate <=> Pyruvate + L-Glutamate (R00258, EC 2.6.1.2). Catalysed by alanine-synthesizing transaminase: QYQ96_04555.
* (S)-1-Pyrroline-5-carboxylate => L-Proline. L-Proline + NAD+ <=> (S)-1-Pyrroline-5-carboxylate + NADH + H+ (R01248, EC 1.5.1.2). Catalysed by pyrroline-5-carboxylate reductase: proC.
* O-Phospho-L-serine => L-Cysteine. O-Phospho-L-serine + Hydrogen sulfide <=> L-Cysteine + Orthophosphate (R07274, EC 2.5.1.47). Catalysed by cysteine synthase: QYQ96_08735, cysK.
* L-Phenylalanine => L-Tyrosine. Tetrahydrobiopterin + L-Phenylalanine + Oxygen <=> Dihydrobiopterin + L-Tyrosine + H2O (R01795, EC 1.14.16.1). Catalysed by phenylalanine-4-hydroxylase: phhA (QYQ96_16510).
* O-Acetyl-L-serine => S-Sulfo-L-cysteine. O-Acetyl-L-serine + Thiosulfate <=> S-Sulfo-L-cysteine + Acetate (R03132, EC 2.5.1.144). Catalysed by S-sulfo-L-cysteine synthase (O-acetyl-L-serine-dependent): cysM (QYQ96_11185).
* L-Histidinol => L-Histidine. L-Histidinol + 2 NAD+ + H2O <=> L-Histidine + 2 NADH + 2 H+ (R01158, EC 1.1.1.23). Catalysed by histidinol dehydrogenase: hisD.
* L-Leucine <=> 4-Methyl-2-oxopentanoate. L-Leucine + 2-Oxoglutarate <=> 4-Methyl-2-oxopentanoate + L-Glutamate (R01090, EC 2.6.1.42). Catalysed by branched-chain amino acid aminotransferase: ilvE.

Name of this pathway: Biosynthesis of amino acids - Vibrio metoecus
KEGG pathway vmt01230
Class: Pathway map

[Modules complete in this genome]
* Valine/isoleucine biosynthesis, pyruvate => valine / 2-oxobutanoate => isoleucine (M00019)
* Serine biosynthesis, glycerate-3P => serine (M00020)
* Cysteine biosynthesis, serine => cysteine (M00021)
* Shikimate pathway, phosphoenolpyruvate + erythrose-4P => chorismate (M00022)
* Tryptophan biosynthesis, chorismate => tryptophan (M00023)
* Phenylalanine biosynthesis, chorismate => phenylpyruvate => phenylalanine (M00024)
* Tyrosine biosynthesis, chorismate => HPP => tyrosine (M00025)
* Histidine biosynthesis, PRPP => histidine (M00026)
* Ornithine biosynthesis, glutamate => ornithine (M00028)
* Ectoine biosynthesis, aspartate => ectoine (M00033)
* Citrate cycle, first carbon oxidation, oxaloacetate => 2-oxoglutarate (M00010)
* Glycolysis, core module involving three-carbon compounds (M00002)
* PRPP biosynthesis, ribose-5P => PRPP (M00005)
* Pentose phosphate pathway, non-oxidative phase, fructose-6P => ribose-5P (M00007)
* Proline biosynthesis, glutamate => proline (M00015)
* Lysine biosynthesis, succinyl-DAP pathway, aspartate => lysine (M00016)
* Methionine biosynthesis, aspartate => homoserine => methionine (M00017)
* Threonine biosynthesis, aspartate => homoserine => threonine (M00018)
* Isoleucine biosynthesis, threonine => 2-oxobutanoate => isoleucine (M00570)
* Leucine biosynthesis, 2-oxoisovalerate => 2-oxoisocaproate (M00432)
* Arginine biosynthesis, ornithine => arginine (M00844)
